Glutathione metabolism in an organism or community that the file does not name
Subsystem of SRR9220534.asm1 (Gibbons-Lab/2021_microbiome_course_data), a genome-scale metabolic model of an organism or community that the file does not name. It holds 3 reactions and 4 genes.
The model file names no subsystems; reactions are grouped by the subsystem or pathway that their identifiers have in BiGG, VMH, KEGG or MetaCyc, so a group may be only a fragment of its pathway.

- 2 Reduced glutathione + Hydrogen peroxide -> Oxidized glutathione + 2 H2O in the extracellular space. Glutathione peroxidase (EC 1.11.1.9), encoded by k141_37_259. Rhea 16833, 16834; KEGG R00274; MetaNetX MNXR100446.
- 2 Reduced glutathione + Hydrogen peroxide -> Oxidized glutathione + 2 H2O in the cytosol. Glutathione peridoxase (EC 1.11.1.9), encoded by k141_37_259 or k141_37_315 or k141_41_43. Rhea 16833, 16834; KEGG R00274; MetaNetX MNXR100446.
- Reduced glutathione + H2O -> Cys Gly + L-Glutamate in the cytosol. Glutathione hydralase (periplasmic) (EC 3.4.19.13), encoded by k141_25_89. Rhea 28807, 28808; KEGG R00494; MetaNetX MNXR100136.

Genes: k141_37_259, k141_37_315, k141_41_43, k141_25_89